One subsystem of 2420308.3 (emmamglass/PATHGENN), a genome-scale metabolic model of Streptococcus sp. FDAARGOS_520: 6 reactions and 3 genes.
The model file names no subsystems; reactions are grouped by the subsystem or pathway that their identifiers have in BiGG, VMH, KEGG or MetaCyc, so a group may be only a fragment of its pathway.
The model names genes by KEGG entries, such as sag:SAG0523. These are probably homologs, not this organism's own genes.

- (S,S)-2,3-Butanediol + NAD <-> NADH + H+ + ACTN in the cytosol. (S,S)-Butane-2,3-diol:NAD+ oxidoreductase (EC 1.1.1.76), encoded by sag:SAG0523.
- ACTN + NAD <-> DTYL + NADH + H+ in the cytosol. Acetoin:NAD+ oxidoreductase (EC 1.1.1.-, 1.1.1.304, 1.1.1.5), encoded by sag:SAG0523.
- (-)-acetoin + NAD <-> NADH + H+ + DTYL in the cytosol. (R)-Acetoin:NAD+ oxidoreductase (EC 1.1.1.303), encoded by sag:SAG0523.
- BDOH + NAD <-> NADH + H+ + ACTN in the cytosol. (R,R)-Butane-2,3-diol:NAD+ oxidoreductase (EC 1.1.1.4), encoded by sag:SAG0523.
- Butanal + NAD + CoA <-> NADH + H+ + Butyryl-CoA in the cytosol. butanal dehydrogenase (EC 1.2.1.10, 1.2.1.57, 1.2.1.87), encoded by sag:SAG0053.
- (2S)-2-hydroxy-2-methyl-3-oxobutanoate + H+ -> CO2 + (-)-acetoin in the cytosol. (S)-2-Hydroxy-2-Methyl-3-Oxobutanoate Carboxy-Lyase (EC 4.1.1.5), encoded by san:gbs1264.

Subsystem: Butanoate metabolism